GCA_001314995.1 (dienerlab/2026_strain_course): pyruvate fermentation to ethanol III
Organism: an organism or community that the file does not name
21 reactions and 4 genes.

- NAD + Ethanol <-> H+ + NADH + Acetaldehyde in the cytosol. Ethanol:NAD+ oxidoreductase (EC 1.1.1.1), encoded by CP012938_1_3824.
- NAD + CoA + Acetaldehyde <-> H+ + NADH + Acetyl-CoA in the cytosol. acetaldehyde:NAD+ oxidoreductase (CoA-acetylating) (EC 1.2.1.10), no gene assigned.
- CO2 + H+ + Acetyl-CoA + 2 Reducedferredoxin <-> Pyruvate + CoA + 2 Oxidizedferredoxin in the cytosol. pyruvate ferredoxin oxidoreductase (EC 1.2.7.1), no gene assigned.
- NAD + Glycerol <-> H+ + NADH + D-Glyceraldehyde in the cytosol. Glycerol:NAD+ oxidoreductase (EC 1.1.1.21), encoded by CP012938_1_10 or CP012938_1_1422 or CP012938_1_2679 or CP012938_1_3824.
- NAD + CoA + Butanal <-> H+ + NADH + Butyryl-CoA in the cytosol. butanal:NAD+ oxidoreductase (CoA-acylating) (EC 1.2.1.10), no gene assigned.
- NAD + Retinol <-> H+ + NADH + Retinal in the cytosol. Retinol:NAD+ oxidoreductase (EC 1.1.1.1), encoded by CP012938_1_3824.
- NADH + Mevaldate -> NAD + Mevalonic acid in the cytosol. (R)-Mevalonate:NAD+ oxidoreductase (EC 1.1.1.1), encoded by CP012938_1_3824.
- H+ + NADH + Propanal <-> NAD + Optal in the cytosol. Propane-1,3-diol:NAD+ 1-oxidoreductase (EC 1.1.1.1), encoded by CP012938_1_3824.
- NAD + 2-phenylethanol <-> H+ + NADH + alpha-Tolualdehyde in the cytosol. Phenylethylalcohol:NAD+ oxidoreductase (EC 1.1.1.1), encoded by CP012938_1_3824.
- NAD + Tyrosol <-> H+ + NADH + 4-Hydroxyphenylacetaldehyde in the cytosol. 4-Hydroxyphenylethanol:NAD+ oxidoreductase (EC 1.1.1.1), encoded by CP012938_1_3824.
- NAD + 5beta-Cholestane-3alpha,7alpha,26-triol <-> H+ + NADH + 3alpha,7alpha-Dihydroxy-5beta-cholestan-26-al in the cytosol. rxn03282 (EC 1.1.1.1), encoded by CP012938_1_3824.
- NAD + 3,4-Dihydroxyphenylethyleneglycol <-> H+ + NADH + 3,4-Dihydroxymandelaldehyde in the cytosol. 3,4-Dihydroxyphenylethyleneglycol:NAD+ oxidoreductase (EC 1.1.1.1), encoded by CP012938_1_3824.
- NAD + Isoamyl alcohol <-> H+ + NADH + 3-Methylbutanal in the cytosol. 3-Methylbutanol:NAD(P) oxidoreductase (EC 1.1.1.1), encoded by CP012938_1_3824.
- NAD + 1-Naphthalenemethanol <-> H+ + NADH + 1-Naphthaldehyde in the cytosol. 1-hydroxymethylnaphthalene:NAD+ oxidoreductase (EC 1.1.1.1), encoded by CP012938_1_3824.
- NAD + (2-Naphthyl)methanol <-> H+ + NADH + 2-Naphthaldehyde in the cytosol. (2-naphthyl)methanol:NAD+ oxidoreductase (EC 1.1.1.1), encoded by CP012938_1_3824.
- H+ + NADH + Chloral hydrate -> H2O + NAD + Trichloroethanol in the cytosol. Trichloroethanol:NAD+ oxidoreductase (EC 1.1.1.1), encoded by CP012938_1_3824.
- H+ + NADH + Aldophosphamide <-> NAD + Alcophosphamide in the cytosol. alcophosphamide:NAD+ oxidoreductase (EC 1.1.1.1), encoded by CP012938_1_3824.
- NAD + 2-Phenyl-1,3-propanediol monocarbamate <-> H+ + NADH + 3-Carbamoyl-2-phenylpropionaldehyde in the cytosol. 2-phenyl-1,3-propanediol monocarbamate:NAD+ oxidoreductase (EC 1.1.1.1), encoded by CP012938_1_3824.
- NAD + 4-Hydroxy-5-phenyltetrahydro-1,3-oxazin-2-one <-> H+ + NADH + 5-Phenyl-1,3-oxazinane-2,4-dione in the cytosol. 4-hydroxy-5-phenyltetrahydro-1,3-oxazin-2-one:NAD+ oxidoreductase (EC 1.1.1.1), encoded by CP012938_1_3824.
- NAD + trans-3-Chloro-2-propene-1-ol <-> H+ + NADH + 3-Chloroallyl aldehyde in the cytosol. trans-3-Chloro-2-propene-1-ol:NAD+ oxidoreductase (EC 1.1.1.1), encoded by CP012938_1_3824.
- NAD + cis-3-Chloro-2-propene-1-ol <-> H+ + NADH + cis-3-Chloroallyl aldehyde in the cytosol. cis-3-Chloro-2-propene-1-ol:NAD+ oxidoreductase (EC 1.1.1.1), encoded by CP012938_1_3824.

Genes: CP012938_1_3824, CP012938_1_10, CP012938_1_1422, CP012938_1_2679